PWY-8279 in an organism or community that the file does not name
Subsystem of filtered-Reactions.tbl (DriesClose/Validation-PaRMMoSaHN), a genome-scale metabolic model of an organism or community that the file does not name. It holds 36 reactions and 6 genes.

- (R)-3-Hydroxybutanoyl-[acyl-carrier protein] → H2O + But-2-enoyl-[acyl-carrier protein] in the cytosol. (3R)-3-Hydroxybutanoyl-[acyl-carrier-protein] hydro-lyase (EC 4.2.1.59, 4.2.1.58, 4.2.1.60, 4.2.1.61), encoded by MAHDIM_03190 or MAHDIM_04635.
- (R)-3-Hydroxyacyl-[acyl-carrier protein] ⇌ H2O + But-2-enoyl-[acyl-carrier protein] in the cytosol. 3-hydroxyacyl-[acyl-carrier-protein] dehydratase (n-C4:0) (EC 4.2.1.59, 4.2.1.58, 4.2.1.60, 4.2.1.61), encoded by MAHDIM_03190 or MAHDIM_04635.
- D-3-Hydroxyhexanoyl-[acp] ⇌ H2O + (2E)-Hexenoyl-[acp] in the cytosol. (3R)-3-Hydroxybutanoyl-[acyl-carrier-protein] hydro-lyase (EC 4.2.1.59, 4.2.1.58, 4.2.1.60, 4.2.1.61), encoded by MAHDIM_03190 or MAHDIM_04390 or MAHDIM_04635.
- H+ + NADPH + (2E)-Hexenoyl-[acp] → NADP + Hexanoyl-ACP in the cytosol. Hexanoyl-[acyl-carrier protein]:oxoacyl- and enoyl-reducing and thioester-hydrolysing) (EC 1.3.1.10, 1.3.1.104, 1.3.1.39), encoded by MAHDIM_03195 or MAHDIM_04390.
- H+ + Hexanoyl-ACP + Malonyl-acyl-carrierprotein- → CO2 + 3-oxooctanoyl-acp + ACP in the cytosol. hexanoyl-[acyl-carrier protein]:malonyl-[acyl-carrier-protein] C-acyltransferase (decarboxylating) (EC 2.3.1.180), encoded by MAHDIM_04390 or MAHDIM_04605 or MAHDIM_04625.
- R-3-hydroxypalmitoyl-acyl-carrierprotein- ⇌ H2O + (2E)-Hexadecenoyl-[acp] in the cytosol. (3R)-3-Hydroxypalmitoyl-[acyl-carrier-protein] hydro-lyase (EC 4.2.1.59, 4.2.1.58, 4.2.1.60, 4.2.1.61), encoded by MAHDIM_03190 or MAHDIM_04390 or MAHDIM_04635.
- H+ + NADPH + (2E)-Hexadecenoyl-[acp] ⇌ NADP + Palmitoyl-ACP in the cytosol. trans hexadecenoyl-[acp] reductase (NADPH, B-specific) (EC 1.3.1.10, 1.3.1.104, 1.3.1.39), encoded by MAHDIM_03195.
- H+ + Malonyl-acyl-carrierprotein- + Palmitoyl-ACP → CO2 + ACP + 3-Oxooctadecanoyl-[acyl-carrier protein] in the cytosol. 3-oxoacyl-[acyl-carrier-protein] synthase (n-C18:0) (EC 2.3.1.179, 2.3.1.41), encoded by MAHDIM_04625.
- (R)-3-Hydroxydecanoyl-[acyl-carrier protein] ⇌ H2O + (2E)-Decenoyl-[acp] in the cytosol. (3R)-3-Hydroxybutanoyl-[acyl-carrier-protein] hydro-lyase (EC 4.2.1.59, 4.2.1.58, 4.2.1.60, 4.2.1.61), encoded by MAHDIM_03190 or MAHDIM_04390 or MAHDIM_04635.
- (R)-3-Hydroxyoctanoyl-[acyl-carrier protein] → H2O + (2E)-Octenoyl-[acp] in the cytosol. (3R)-3-Hydroxybutanoyl-[acyl-carrier-protein] hydro-lyase (EC 4.2.1.59, 4.2.1.58, 4.2.1.60, 4.2.1.61), encoded by MAHDIM_03190 or MAHDIM_04390 or MAHDIM_04635.
- H+ + NADPH + (2E)-Octenoyl-[acp] → NADP + Octanoyl-ACP in the cytosol. Octanoyl-[acyl-carrier protein]:malonyl-CoA C-acyltransferase(decarboxylating, oxoacyl- and enoyl-reducing and thioester-hydrolysing) (EC 1.3.1.10, 1.3.1.104, 1.3.1.39), encoded by MAHDIM_03195 or MAHDIM_04390.
- H+ + Octanoyl-ACP + Malonyl-acyl-carrierprotein- → CO2 + 3-oxodecanoyl-acp + ACP in the cytosol. Octanoyl-[acyl-carrier protein]:malonyl-[acyl-carrier-protein] C-acyltransferase (decarboxylating) (EC 2.3.1.180), encoded by MAHDIM_04390 or MAHDIM_04605 or MAHDIM_04625.
- HMA ⇌ H2O + (2E)-Tetradecenoyl-[acp] in the cytosol. (3R)-3-Hydroxypalmitoyl-[acyl-carrier-protein] hydro-lyase (EC 4.2.1.59, 4.2.1.58, 4.2.1.60, 4.2.1.61), encoded by MAHDIM_03190 or MAHDIM_04390 or MAHDIM_04635.
- H+ + Myristoyl-ACP + Malonyl-acyl-carrierprotein- → CO2 + 3-oxohexadecanoyl-acp + ACP in the cytosol. Tetradecanoyl-[acyl-carrier protein]:malonyl-[acyl-carrier-protein] C-acyltransferase (decarboxylating) (EC 2.3.1.180), encoded by MAHDIM_04390 or MAHDIM_04605 or MAHDIM_04625.
- H+ + Butyryl-ACP + Malonyl-acyl-carrierprotein- → CO2 + 3-Oxohexanoyl-[acp] + ACP in the cytosol. butyryl-[acyl-carrier protein]:malonyl-[acyl-carrier-protein] C-acyltransferase (decarboxylating) (EC 2.3.1.180), encoded by MAHDIM_04390 or MAHDIM_04605 or MAHDIM_04625.
- H+ + Decanoyl-ACP + Malonyl-acyl-carrierprotein- → CO2 + 3-oxododecanoyl-acp + ACP in the cytosol. Decanoyl-[acyl-carrier protein]:malonyl-[acyl-carrier-protein] C-acyltransferase (decarboxylating) (EC 2.3.1.180), encoded by MAHDIM_04390 or MAHDIM_04605 or MAHDIM_04625.
- H+ + NADPH + (2E)-Dodecenoyl-[acp] → NADP + Dodecanoyl-ACP in the cytosol. Dodecanoyl-[acyl-carrier protein]: malonyl-CoA C-acyltransferase(decarboxylating, oxoacyl- and enoyl-reducing and thioester-hydrolysing) (EC 1.3.1.10, 1.3.1.104, 1.3.1.39), encoded by MAHDIM_03195 or MAHDIM_04390.
- H+ + Dodecanoyl-ACP + Malonyl-acyl-carrierprotein- → CO2 + 3-oxotetradecanoyl-acp + ACP in the cytosol. dodecanoyl-[acyl-carrier-protein]:malonyl-[acyl-carrier-protein] C-acyltransferase (decarboxylating) (EC 2.3.1.180), encoded by MAHDIM_04390 or MAHDIM_04605 or MAHDIM_04625.
- H+ + NADPH + trans-2,3-Dehydroacyl-[acyl-carrier protein] → NADP + Acyl-[acyl-carrier protein] in the cytosol. Acyl-[acyl-carrier protein]:NADP+ oxidoreductase (A-specific) (EC 1.3.1.10, 1.3.1.104, 1.3.1.39), encoded by MAHDIM_03195.
- R-3-hydroxypalmitoyl-acyl-carrierprotein- ⇌ H2O + 2-Hexadecenoyl-[acyl-carrier protein] in the cytosol. (3R)-3-Hydroxypalmitoyl-[acyl-carrier protein] hydro-lyase (EC 4.2.1.59, 4.2.1.58, 4.2.1.60, 4.2.1.61), encoded by MAHDIM_03190 or MAHDIM_04635.
- (R)-3-hydroxy-cis-dodec-5-enoyl-[acyl-carrier protein] → H2O + trans-3-cis-5-dodecenoyl-[acyl-carrier protein] in the cytosol. 3-hydroxyacyl-[acyl-carrier-protein] dehydratase (n-C12:1) (EC 4.2.1.59, 4.2.1.58, 4.2.1.60, 4.2.1.61), encoded by MAHDIM_03190 or MAHDIM_04635.
- (R)-3-hydroxy-cis-myristol-7-eoyl-[acyl-carrier protein] → H2O + trans-3-cis-7-myristoleoyl-[acyl-carrier protein] in the cytosol. 3-hydroxyacyl-[acyl-carrier-protein] dehydratase (n-C14:1) (EC 4.2.1.59, 4.2.1.58, 4.2.1.60, 4.2.1.61), encoded by MAHDIM_03190 or MAHDIM_04635.
- (R)-3-hydroxy-cis-palm-9-eoyl-[acyl-carrier protein] → H2O + trans-3-cis-9-palmitoleoyl-[acyl-carrier protein] in the cytosol. 3-hydroxyacyl-[acyl-carrier-protein] dehydratase (n-C16:1) (EC 4.2.1.59, 4.2.1.58, 4.2.1.60, 4.2.1.61), encoded by MAHDIM_03190 or MAHDIM_04635.
- R-3-Hydroxyoctadecanoyl-acyl-carrierprotein- → H2O + trans-octadec-2-enoyl-[acyl-carrier protein] in the cytosol. 3-hydroxyacyl-[acyl-carrier-protein] dehydratase (n-C18:0) (EC 4.2.1.59, 4.2.1.58, 4.2.1.60, 4.2.1.61), encoded by MAHDIM_03190 or MAHDIM_04635.
- (R)-3-hydroxy-cis-vacc-11-enoyl-[acyl-carrier protein] → H2O + trans-3-cis-11-vacceoyl-[acyl-carrier protein] in the cytosol. 3-hydroxyacyl-[acyl-carrier-protein] dehydratase (n-C18:1) (EC 4.2.1.59, 4.2.1.58, 4.2.1.60, 4.2.1.61), encoded by MAHDIM_03190 or MAHDIM_04635.
- H+ + Malonyl-acyl-carrierprotein- + cis-dec-3-enoyl-[acyl-carrier protein] → CO2 + ACP + 3-oxo-cis-dodec-5-enoyl-[acyl-carrier protein] in the cytosol. 3-oxoacyl-[acyl-carrier-protein] synthase (n-C12:1) (EC 2.3.1.179, 2.3.1.41), encoded by MAHDIM_04625.
- H+ + Malonyl-acyl-carrierprotein- + cis-dodec-5-enoyl-[acyl-carrier protein] → CO2 + ACP + 3-oxo-cis-myristol-7-eoyl-[acyl-carrier protein] in the cytosol. 3-oxoacyl-[acyl-carrier-protein] synthase (n-C14:1) (EC 2.3.1.179, 2.3.1.41), encoded by MAHDIM_04625.
- H+ + Malonyl-acyl-carrierprotein- + Tetradecenoyl-ACP → CO2 + ACP + 3-oxo-cis-palm-9-eoyl-[acyl-carrier protein] in the cytosol. 3-oxoacyl-[acyl-carrier-protein] synthase (n-C16:1) (EC 2.3.1.179, 2.3.1.41), encoded by MAHDIM_04625.
- H+ + Malonyl-acyl-carrierprotein- + Hexadecenoyl-ACP → CO2 + ACP + 3-oxo-cis-vacc-11-enoyl-[acyl-carrier protein] in the cytosol. 3-oxoacyl-[acyl-carrier-protein] synthase (n-C18:1) (EC 2.3.1.179, 2.3.1.41), encoded by MAHDIM_04625.
- 12 H+ + 8 NADPH + 4 Malonyl-acyl-carrierprotein- + Iso-C6:0 ACP → 4 H2O + 4 CO2 + 8 NADP + 4 ACP + Iso-C14:0 ACP in the cytosol. b-ketoacyl synthetase (Iso-C14:0) (EC 2.3.1.179, 2.3.1.41), encoded by MAHDIM_04625.
- 12 H+ + 8 NADPH + 4 Malonyl-acyl-carrierprotein- + Iso-C7:0 ACP → 4 H2O + 4 CO2 + 8 NADP + 4 ACP + iso-C15:0 ACP in the cytosol. b-ketoacyl synthetase (Iso-C15:0) (EC 2.3.1.179, 2.3.1.41), encoded by MAHDIM_04625.
- 15 H+ + 10 NADPH + 5 Malonyl-acyl-carrierprotein- + Fatty Acid (n-C5:0 ACP) → 5 H2O + 5 CO2 + 10 NADP + 5 ACP + pentadecanoyl-ACP (n-C15:0ACP) in the cytosol. b-ketoacyl synthetase (C15:0) (EC 2.3.1.179, 2.3.1.41), encoded by MAHDIM_04625.
- 15 H+ + 10 NADPH + 5 Malonyl-acyl-carrierprotein- + Iso-C6:0 ACP → 5 H2O + 5 CO2 + 10 NADP + 5 ACP + Iso-C16:0 ACP in the cytosol. b-ketoacyl synthetase (Iso-C16:0) (EC 2.3.1.179, 2.3.1.41), encoded by MAHDIM_04625.
- 18 H+ + 12 NADPH + 6 Malonyl-acyl-carrierprotein- + Fatty Acid (n-C5:0 ACP) → 6 H2O + 6 CO2 + 12 NADP + 6 ACP + heptadecanoyl-ACP (n-C17:0ACP) in the cytosol. b-ketoacyl synthetase (C17:0) (EC 2.3.1.179, 2.3.1.41), encoded by MAHDIM_04625.
- H+ + Malonyl-acyl-carrierprotein- → CO2 + Acetyl-ACP in the cytosol. MALONYL-ACPDECARBOX-RXN (EC 2.3.1.179, 2.3.1.41), encoded by MAHDIM_04625.
- H+ + Malonyl-acyl-carrierprotein- + Acetyl-ACP → CO2 + Acetoacetyl-ACP + ACP in the cytosol. Acyl-[acyl-carrier-protein]:malonyl-[acyl-carrier-protein] C-acyltransferase (decarboxylating) (EC 2.3.1.180), encoded by MAHDIM_04390 or MAHDIM_04605 or MAHDIM_04625.

Genes: MAHDIM_03190, MAHDIM_04635, MAHDIM_04390, MAHDIM_04605, MAHDIM_04625, MAHDIM_03195